One subsystem of AGORA2 Escherichia coli KTE96, a genome-scale metabolic model of Escherichia coli KTE96, version 2.01: 13 reactions and 12 genes.

1. adenylsuccinate lyase, EC 4.3.2.2
   N6-(1,2-Dicarboxyethyl)-AMP <-> AMP + Fumarate  (cytosol)
   Genes: A1WG_RS03845
   Rhea 16856; KEGG R01083; MetaNetX MNXR95493

2. adenylosuccinate lyase, EC 4.3.2.2
   (S)-2-[5-Amino-1-(5-phospho-D-ribosyl)imidazole-4-carboxamido]succinate <-> 5-Amino-1-(5-Phospho-D-ribosyl)imidazole-4-carboxamide + Fumarate  (cytosol)
   Genes: A1WG_RS03845
   MetaNetX MNXR95494

3. Phosphoribosylaminoimidazolecarboxamide Formyltransferase, EC 2.1.2.3
   10-Formyltetrahydrofolate + 5-Amino-1-(5-Phospho-D-ribosyl)imidazole-4-carboxamide <-> 5-Formamido-1-(5-phospho-D-ribosyl)imidazole-4-carboxamide + 5,6,7,8-Tetrahydrofolate  (cytosol)
   Genes: 1182697.3.1406_12.peg
   Rhea 22195; KEGG R04560; MetaNetX MNXR95639

4. IMP Cyclohydrolase, EC 2.1.2.3, 3.5.4.10
   H2O + IMP <-> 5-Formamido-1-(5-phospho-D-ribosyl)imidazole-4-carboxamide  (cytosol)
   Genes: 1182697.3.1406_12.peg
   Rhea 18448; KEGG R01127; MetaNetX MNXR100783

5. Glutamine Phosphoribosyldiphosphate Amidotransferase, EC 2.4.2.14
   L-glutamine + H2O + 5-Phospho-alpha-D-ribose 1-diphosphate -> L-glutamate + Diphosphate + 5-Phospho-beta-D-ribosylamine  (cytosol)
   Genes: 1182697.3.409.peg
   Rhea 14908; KEGG R01072; MetaNetX MNXR100287

6. phosphoribosylglycinamide synthetase, EC 6.3.4.13
   ATP + Glycine + 5-Phospho-beta-D-ribosylamine -> ADP + N1-(5-Phospho-D-ribosyl)glycinamide + H+ + phosphate  (cytosol)
   Genes: 1182697.3.1405.peg
   MetaNetX MNXR69784

7. phosphoribosylglycinamide formyltransferase, irreversible, EC 2.1.2.2
   10-Formyltetrahydrofolate + N1-(5-Phospho-D-ribosyl)glycinamide -> N2-Formyl-N1-(5-phospho-D-ribosyl)glycinamide + H+ + 5,6,7,8-Tetrahydrofolate  (cytosol)
   Genes: 1182697.3.3686_4.peg or 1182697.3.546_3.peg
   MetaNetX MNXR2551

8. Phosphoribosylformylglycinamidine Synthase, EC 6.3.5.3
   ATP + N2-Formyl-N1-(5-phospho-D-ribosyl)glycinamide + L-glutamine + H2O -> ADP + 2-(Formamido)-N1-(5-phospho-D-ribosyl)acetamidine + L-glutamate + H+ + phosphate  (cytosol)
   Genes: 1182697.3.600_5_6.peg or 1182697.3.600_5_6.peg
   MetaNetX MNXR103165

9. phosphoribosylaminoimidazole synthase, EC 6.3.3.1
   ATP + 2-(Formamido)-N1-(5-phospho-D-ribosyl)acetamidine -> ADP + 5-amino-1-(5-phospho-D-ribosyl)imidazole + 2 H+ + phosphate  (cytosol)
   Genes: 1182697.3.545_8.peg
   MetaNetX MNXR103157

10. Phosphoribosylaminoimidazole carboxylase, EC 4.1.1.21
   5-amino-1-(5-phospho-D-ribosyl)imidazole + ATP + Bicarbonate -> 5-amino-1-(5-phospho-D-ribosyl)imidazole-4-carboxylate + ADP + H+ + phosphate  (cytosol)
   Genes: 1182697.3.3019_9.peg
   MetaNetX MNXR79878

11. phosphoribosylaminoimidazolesuccinocarboxamide synthase, EC 6.3.2.6
   5-amino-1-(5-phospho-D-ribosyl)imidazole-4-carboxylate + L-aspartate + ATP -> (S)-2-[5-Amino-1-(5-phospho-D-ribosyl)imidazole-4-carboxamido]succinate + ADP + H+ + phosphate  (cytosol)
   Genes: 1182697.3.534_10.peg
   MetaNetX MNXR103158

12. GAR transformylase-T, EC 2.1.2.-
   ATP + Formate + N1-(5-Phospho-D-ribosyl)glycinamide -> ADP + N2-Formyl-N1-(5-phospho-D-ribosyl)glycinamide + H+ + phosphate  (cytosol)
   Genes: A1WG_RS03350
   MetaNetX MNXR2552

13. Insosine Kinase, EC 2.7.1.73
   ATP + Inosine -> ADP + H+ + IMP  (cytosol)
   Genes: A1WG_RS06780
   Rhea 21143; KEGG R01131; MetaNetX MNXR100845

Genes: A1WG_RS03845, 1182697.3.1406_12.peg, 1182697.3.3019_9.peg, 1182697.3.3686_4.peg, 1182697.3.546_3.peg, A1WG_RS03350, 1182697.3.409.peg, A1WG_RS06780, 1182697.3.1405.peg, 1182697.3.545_8.peg, 1182697.3.534_10.peg, 1182697.3.600_5_6.peg

Subsystem: Purine synthesis